Staphylococcus aureus RF122 SEED model (ModelSEED/ProjectNotebooks): Threonine and Homoserine Biosynthesis
Organism: Staphylococcus aureus RF122
4 reactions and 5 genes.

reaction | equation | compartment | EC | gene rule | PMID
L-Homoserine:NAD+ oxidoreductase | NAD + L-Homoserine ⇌ NADH + H+ + L-Aspartate4-semialdehyde | cytosol | 1.1.1.3 | peg.1537 | -
O-Phospho-L-homoserine phospho-lyase (adding water) | H2O + O-Phospho-L-homoserine → Phosphate + H+ + L-Threonine | cytosol | 4.2.3.1 | peg.1538 | -
ATP:L-aspartate 4-phosphotransferase | ATP + L-Aspartate + H+ ⇌ ADP + 4-Phospho-L-aspartate | cytosol | 2.7.2.4 | (peg.681) or (peg.1536) | -
L-Aspartate-4-semialdehyde:NADP+ oxidoreductase (phosphorylating) | NADPH + 4-Phospho-L-aspartate → NADP + Phosphate + L-Aspartate4-semialdehyde | cytosol | 1.2.1.11 | peg.682 | -

Genes: peg.1537, peg.1538, peg.681, peg.1536, peg.682